# Polyketide sugar unit biosynthesis - Myroides sp. ZB35
KEGG pathway myz00523
Organism: Myroides sp. ZB35 (Prokaryotes > Bacteria > Bacteroidota > Myroides)
Projected from a reference pathway through KEGG orthologs, so not all of it need apply to this organism.
Only part of this genome's gene assignments is listed here.
Class: Metabolism > Metabolism of terpenoids and polyketides

dTDP-L-Rha biosynthesis, Glc-1P => dTDP-L-Rha (module M00793, complete in this genome)
Step 1: D-Glucose 1-phosphate => dTDP-glucose. dTTP + D-Glucose 1-phosphate <=> Diphosphate + dTDP-glucose (R02328, EC 2.7.7.24). Catalysed by glucose-1-phosphate thymidylyltransferase: BK054_04905, BK054_16075.
Step 2: dTDP-glucose => dTDP-4-oxo-6-deoxy-D-glucose. dTDP-glucose <=> dTDP-4-oxo-6-deoxy-D-glucose + H2O (R06513, EC 4.2.1.46). Catalysed by dTDP-glucose 4,6-dehydratase: BK054_05090, BK054_16080.
Step 3: dTDP-4-oxo-6-deoxy-D-glucose <=> dTDP-4-dehydro-beta-L-rhamnose (R06514, EC 5.1.3.13). Catalysed by dTDP-4-dehydrorhamnose 3,5-epimerase: BK054_05130.
Step 4: dTDP-4-dehydro-beta-L-rhamnose => dTDP-L-rhamnose. dTDP-L-rhamnose + NADP+ <=> dTDP-4-dehydro-beta-L-rhamnose + NADPH + H+ (R02777, EC 1.1.1.133). Catalysed by dTDP-4-dehydrorhamnose reductase: BK054_05125.

Modules complete in this genome
* dTDP-L-Rha biosynthesis, Glc-1P => dTDP-L-Rha (M00793)
